Nitrogen metabolism in Alistipes ihumii AP11
Subsystem of . (ModelSEED/MicrobiomeNotebooks), a genome-scale metabolic model of Alistipes ihumii AP11. It holds 3 reactions.
The model file names no subsystems; reactions are grouped by the subsystem or pathway that their identifiers have in BiGG, VMH, KEGG or MetaCyc, so a group may be only a fragment of its pathway.

reaction | equation | compartment | EC | gene rule | PMID
rxn05064_c0: carbamate hydro-lyase | 2 H+ + Carbamate => CO2 + NH3 | cytosol | 3.5.1.110, 4.2.1.104 | - | -
rxn03978_c0: ammonia:ferricytochrome-c oxidoreductase | 6 Cytochrome c3+ + 2 H2O + NH3 => 6 Cytochrome c2+ + 8 H+ + Nitrite | cytosol | 1.7.2.2 | - | -
rxn00568_c0: ammonium-hydroxide:NADP+ oxidoreductase | 3 NADH + 5 H+ + Nitrite => 2 H2O + 3 NAD + NH3 | cytosol | 1.6.6.-, 1.7.1.15, 1.7.1.4 | - | -